A KEGG organism pathway
Organism: Acinetobacter sp. DUT-2 (Prokaryotes > Bacteria > other Gammaproteobacteria > Acinetobacter)
Derived from the reference map by orthology, which does not show that the pathway is active here.
Only part of this genome's gene assignments is listed here.

Genes:
A0J50_06940: phospholipase C, phosphocholine-specific [K01114; EC 3.1.4.3]
A0J50_17475: phospholipase C, phosphocholine-specific [K01114; EC 3.1.4.3]
A0J50_01855: GTP cyclohydrolase II [K01497; EC 3.5.4.25]
A0J50_07665: phospho-2-dehydro-3-deoxyheptonate aldolase [K01626; EC 2.5.1.54]
A0J50_09225: phospho-2-dehydro-3-deoxyheptonate aldolase [K01626; EC 2.5.1.54]
A0J50_05285: glutamine amidotransferase [K01658; EC 4.1.3.27]
A0J50_08160: long-chain fatty acid--CoA ligase [K01897; EC 6.2.1.3]
A0J50_16680: long-chain fatty acid--CoA ligase [K01897; EC 6.2.1.3]
A0J50_09425: ABC transporter ATP-binding protein [K02031]
A0J50_09445: heme-binding protein [K02035]
secA (A0J50_02915): preprotein translocase subunit SecA [K03070; EC 7.4.2.8]
A0J50_14940: preprotein translocase subunit SecB [K03071]
A0J50_16100: preprotein translocase subunit SecE [K03073]
A0J50_15835: preprotein translocase subunit SecG [K03075]
A0J50_13540: signal recognition particle protein [K03106; EC 3.6.5.4]
A0J50_07540: signal recognition particle-docking protein FtsY [K03110]
A0J50_02650: preprotein translocase subunit YajC [K03210]
A0J50_17785: membrane protein insertase YidC [K03217]
A0J50_03540: two-component sensor histidine kinase [K07645; EC 2.7.13.3]
A0J50_08195: hypothetical protein [K09936]
A0J50_08200: hypothetical protein [K09936]
A0J50_15520: hypothetical protein [K09936]
A0J50_16385: bifunctional diaminohydroxyphosphoribosylaminopyrimidine deaminase/5-amino-6-(5-phosphoribosylamino)uracil reductase [K11752; EC 3.5.4.26, 1.1.1.193]
A0J50_17110: N-acylhomoserine lactone synthase [K13061; EC 2.3.1.184]
A0J50_03615: adenosine deaminase [K18139]
A0J50_14905: RND transporter [K18139]
A0J50_16475: multidrug transporter [K18139]

The pathway described above: Quorum sensing - Acinetobacter sp. DUT-2
KEGG pathway acw02024
Class: Cellular Processes > Cellular community - prokaryotes

Quorum sensing (QS) is a regulatory system that allows bacteria to share information about cell density and adjust gene expression accordingly. All QS bacteria produce and release chemical signal molecules called autoinducers (AIs) that increase in concentration as a function of cell density. The most commonly studied AIs belong to one of the following three categories: acylated homoserine lactones, also referred to as AI-1, used by Gram-negative bacteria; peptide signals, used by Gram-positive bacteria; and AI-2, used by both Gram-negative and Gram-positive bacteria. QS can be divided into at least 4 steps: production of AIs by the bacterial cell; release of AIs, either actively or passively, into the surrounding environment; recognition of AIs by specific receptors; and leading to changes in gene regulation once they exceed a threshold concentration. The processes controlled by QS include virulence, competence, conjugation, antibiotic production, motility, sporulation, and biofilm formation.
